Cardiolipin Biosynthesis CL(i-14:0/i-15:0/i-15:0/20:0) (PW450230)

Organism: Homo sapiens
Category: Metabolic

Summary:
Cardiolipin (CL) is an important component of the inner mitochondrial membrane where it constitutes about 20% of the total lipid composition. It is essential for the optimal function of numerous enzymes that are involved in mitochondrial energy metabolism (Wikipedia). Cardiolipin biosynthesis occurs mainly in the mitochondria, but there also exists an alternative synthesis route for CDP-diacylglycerol that takes place in the endoplasmic reticulum. This second route may supplement this pathway. All membrane-localized enzymes are coloured dark green in the image. First, dihydroxyacetone phosphate (or glycerone phosphate) from glycolysis is used by the cytosolic enzyme glycerol-3-phosphate dehydrogenase [NAD(+)] to synthesize sn-glycerol 3-phosphate. Second, the mitochondrial outer membrane enzyme glycerol-3-phosphate acyltransferase esterifies an acyl-group to the sn-1 position of sn-glycerol 3-phosphate to form 1-acyl-sn-glycerol 3-phosphate (lysophosphatidic acid or LPA). Third, the enzyme 1-acyl-sn-glycerol-3-phosphate acyltransferase converts LPA into phosphatidic acid (PA or 1,2-diacyl-sn-glycerol 3-phosphate) by esterifying an acyl-group to the sn-2 position of the glycerol backbone. PA is then transferred to the inner mitochondrial membrane to continue cardiolipin synthesis. Fourth, magnesium-dependent phosphatidate cytidylyltransferase catalyzes the conversion of PA into CDP-diacylglycerol. Fifth, CDP-diacylglycerol--glycerol-3-phosphate 3-phosphatidyltransferase synthesizes phosphatidylglycerophosphate (PGP). Sixth, phosphatidylglycerophosphatase and protein-tyrosine phosphatase dephosphorylates PGP to form phosphatidylglycerol (PG). Last, cardiolipin synthase catalyzes the synthesis of cardiolipin by transferring a phosphatidyl group from a second CDP-diacylglycerol to PG. It requires a divalent metal cation cofactor.

Proteins:
Glycerol-3-phosphate dehydrogenase [NAD(+)], cytoplasmic (GPD1, P21695); 1-Acyl-sn-glycerol-3-phosphate acyltransferase epsilon (AGPAT5, Q9NUQ2); Phosphatidate cytidylyltransferase 2 (CDS2, O95674); CDP-diacylglycerol--glycerol-3-phosphate 3-phosphatidyltransferase, mitochondrial (PGS1, Q32NB8); Phosphatidylglycerophosphatase and protein-tyrosine phosphatase 1 (PTPMT1, Q8WUK0); Cardiolipin synthase (CRLS1, Q9UJA2); Glycerol-3-phosphate acyltransferase

Genes in the diagram:
GPAM

Metabolites:
CDP-DG(i-14:0/i-15:0); Coenzyme A; Cytidine monophosphate; Cytidine triphosphate; Dihydroxyacetone phosphate; Glycerol 3-phosphate; Hydrogen Ion; Isopentadecanoyl-CoA; Isotetradecanoyl-CoA; LysoPA(i-14:0/0:0); NAD; NADH; PA(i-14:0/i-15:0); PG(16:0/16:0); PGP(i-14:0/i-15:0); Phosphate; Pyrophosphate; Water

Reactions among these elements:
1. Dihydroxyacetone phosphate + NADH => Glycerol 3-phosphate + NAD; catalysed by Glycerol-3-phosphate dehydrogenase [NAD(+)], cytoplasmic (GPD1)
2. Isotetradecanoyl-CoA + Glycerol 3-phosphate => Coenzyme A + LysoPA(i-14:0/0:0); catalysed by Glycerol-3-phosphate acyltransferase (GPAM)
3. LysoPA(i-14:0/0:0) + Isopentadecanoyl-CoA => PA(i-14:0/i-15:0) + Coenzyme A; catalysed by 1-Acyl-sn-glycerol-3-phosphate acyltransferase epsilon (AGPAT5)
4. Cytidine triphosphate + PA(i-14:0/i-15:0) => Pyrophosphate + CDP-DG(i-14:0/i-15:0); catalysed by Phosphatidate cytidylyltransferase 2 (CDS2)
5. CDP-DG(i-14:0/i-15:0) + Glycerol 3-phosphate => PGP(i-14:0/i-15:0) + Cytidine monophosphate; catalysed by CDP-diacylglycerol--glycerol-3-phosphate 3-phosphatidyltransferase, mitochondrial (PGS1)

References:
PMID 16678169, PMID 21173190, PMID 22409430, PMID 16460752